One subsystem of Mergem of CHO translated to metanetx (mergem v1.1.0) (natJimenez/eukaryo_methods), a genome-scale metabolic model of an organism or community that the file does not name: 6 reactions and 15 genes.

1. procollagen-proline 4-dioxygenase
   a [procollagen]-L-proline + 2-oxoglutarate + dioxygen => a [procollagen] trans 4-hyroxy-L-proline + succinate + CO2  (cytosol)
   Genes: gp_EGW__ONE____ZERO____THREE____ZERO____FOUR______FOUR____SIX______ONE__ or gp_EGW__ZERO____SIX____TWO____FIVE____EIGHT______FOUR____SIX______ONE__ or gp_EGW__ZERO____EIGHT____EIGHT____ONE____FIVE______FOUR____SIX______ONE__

2. prolyl 3-hydroxylase
   a [procollagen]-L-proline + 2-oxoglutarate + dioxygen => a [procollagen]-trans-3-hydroxy-L-proline + succinate + CO2  (cytosol)
   Genes: gp_EGV__NINE____EIGHT____FIVE____FOUR____ZERO______FOUR____SIX______ONE__ or gp_EGW__ZERO____FOUR____SEVEN____ZERO____SIX______FOUR____SIX______ONE__ or gp_EGW__ONE____ZERO____SIX____FIVE____SIX______FOUR____SIX______ONE__ or gp_EGV__NINE____SIX____ZERO____SIX____SIX______FOUR____SIX______ONE__

3. procollagen-lysine 5-dioxygenase
   a [procollagen]-L-lysine + dioxygen + 2-oxoglutarate => a [procollagen]-(5R)-5-hydroxy-L-lysine + CO2 + succinate  (cytosol)
   Genes: gp_EGW__ONE____ZERO____TWO____FIVE____EIGHT______FOUR____SIX______ONE__ or gp_EGW__ONE____TWO____NINE____SIX____THREE______FOUR____SIX______ONE__ or gp_EGW__ZERO____ONE____EIGHT____SIX____THREE______FOUR____SIX______ONE__

4. procollagen galactosyltransferase
   UDP-α-D-galactose + a [procollagen]-(5R)-5-hydroxy-L-lysine => a [procollagen]-(5R)-5-O-(β-D-galactosyloxy)-L-lysine + H+ + UDP  (cytosol)
   Genes: gp_EGV__NINE____SEVEN____FOUR____SEVEN____FOUR______FOUR____SIX______ONE__ or gp_EGW__ZERO____ZERO____ONE____SEVEN____EIGHT______FOUR____SIX______ONE__ or gp_EGW__ZERO____ONE____EIGHT____SIX____THREE______FOUR____SIX______ONE__ or gp_EGW__ONE____TWO____NINE____SIX____THREE______FOUR____SIX______ONE__ or gp_EGW__ONE____ZERO____TWO____FIVE____EIGHT______FOUR____SIX______ONE__ or gp_EGW__ZERO____EIGHT____SIX____NINE____SIX______FOUR____SIX______ONE__

5. procollagen glucosyltransferase
   UDP-α-D-glucose + a [procollagen]-(5R)-5-O-(β-D-galactosyloxy)-L-lysine => a [procollagen]-(5R)-5-O-[α-D-glucosyl-(1→2)-β-D-galactosyl]-5-hydroxy-L-lysine + UDP + H+  (cytosol)
   Genes: gp_EGW__ONE____ZERO____TWO____FIVE____EIGHT______FOUR____SIX______ONE__ or gp_EGW__ONE____TWO____NINE____SIX____THREE______FOUR____SIX______ONE__ or gp_EGW__ZERO____ONE____EIGHT____SIX____THREE______FOUR____SIX______ONE__

6. protein-glucosylgalactosylhydroxylysine glucosidase
   a [procollagen]-(5R)-5-O-[α-D-glucosyl-(1→2)-β-D-galactosyl]-5-hydroxy-L-lysine + H2O => a [procollagen]-(5R)-5-O-(β-D-galactosyloxy)-L-lysine + D-glucopyranose  (cytosol)
   Genes: gp_EGW__ONE____FOUR____FOUR____SEVEN____ZERO______FOUR____SIX______ONE__ or gp_EGW__ONE____FOUR____FOUR____SEVEN____ONE______FOUR____SIX______ONE__

Genes: gp_EGW__ONE____ZERO____THREE____ZERO____FOUR______FOUR____SIX______ONE__, gp_EGW__ZERO____SIX____TWO____FIVE____EIGHT______FOUR____SIX______ONE__, gp_EGW__ZERO____EIGHT____EIGHT____ONE____FIVE______FOUR____SIX______ONE__, gp_EGW__ONE____ZERO____TWO____FIVE____EIGHT______FOUR____SIX______ONE__, gp_EGW__ONE____TWO____NINE____SIX____THREE______FOUR____SIX______ONE__, gp_EGW__ZERO____ONE____EIGHT____SIX____THREE______FOUR____SIX______ONE__, gp_EGV__NINE____EIGHT____FIVE____FOUR____ZERO______FOUR____SIX______ONE__, gp_EGW__ZERO____FOUR____SEVEN____ZERO____SIX______FOUR____SIX______ONE__, gp_EGW__ONE____ZERO____SIX____FIVE____SIX______FOUR____SIX______ONE__, gp_EGV__NINE____SIX____ZERO____SIX____SIX______FOUR____SIX______ONE__, gp_EGW__ONE____FOUR____FOUR____SEVEN____ZERO______FOUR____SIX______ONE__, gp_EGW__ONE____FOUR____FOUR____SEVEN____ONE______FOUR____SIX______ONE__, gp_EGV__NINE____SEVEN____FOUR____SEVEN____FOUR______FOUR____SIX______ONE__, gp_EGW__ZERO____ZERO____ONE____SEVEN____EIGHT______FOUR____SIX______ONE__, gp_EGW__ZERO____EIGHT____SIX____NINE____SIX______FOUR____SIX______ONE__

Subsystem: procollagen hydroxylation and glycosylation